Lactobacillus plantarum strain MF1298 (Tjmoutinho/Lactobacillus): Glycolysis / Gluconeogenesis
Organism: Lactiplantibacillus plantarum
22 reactions and 43 genes.
The model file names no subsystems; reactions are grouped by the subsystem or pathway that their identifiers have in BiGG, VMH, KEGG or MetaCyc, so a group may be only a fragment of its pathway.

1. ATP:oxaloacetate carboxy-lyase (transphosphorylating;phosphoenolpyruvate-forming), EC 4.1.1.49
   ATP + Oxaloacetate -> ADP + CO2 + Phosphoenolpyruvate  (cytosol)
   Genes: 1590_._323_._peg_._2882

2. ITP:oxaloacetate carboxy-lyase (adding ITP; phosphoenolpyruvate-forming), EC 4.1.1.32
   Oxaloacetate + ITP <-> CO2 + Phosphoenolpyruvate + IDP  (cytosol)
   Genes: 1590_._323_._peg_._1345

3. ATP:pyruvate 2-O-phosphotransferase, EC 2.7.1.40
   ATP + Pyruvate <-> ADP + Phosphoenolpyruvate + H+  (cytosol)
   Genes: 1590_._323_._peg_._1591

4. 2-phospho-D-glycerate hydro-lyase (phosphoenolpyruvate-forming), EC 4.2.1.11
   2-Phospho-D-glycerate <-> H2O + Phosphoenolpyruvate  (cytosol)
   Genes: 1590_._323_._peg_._1205 or 1590_._323_._peg_._1612 or 1590_._323_._peg_._624

5. Salicin 6-phosphate glucohydrolase, EC 3.2.1.86
   H2O + Salicin-6P -> beta-D-Glucose 6-phosphate + Saligenin  (cytosol)
   Genes: (1590_._323_._peg_._1173 or 1590_._323_._peg_._2327 or 1590_._323_._peg_._2328 or 1590_._323_._peg_._2532 or 1590_._323_._peg_._2640 or 1590_._323_._peg_._2956 or 1590_._323_._peg_._2959 or 1590_._323_._peg_._3043 or 1590_._323_._peg_._384) or (1590_._323_._peg_._1173 or 1590_._323_._peg_._2327 or 1590_._323_._peg_._2328 or 1590_._323_._peg_._2532 or 1590_._323_._peg_._2640 or 1590_._323_._peg_._2956 or 1590_._323_._peg_._2959 or 1590_._323_._peg_._3043 or 1590_._323_._peg_._384)

6. beta-D-Glucose 6-phosphate ketol-isomerase, EC 5.3.1.9
   beta-D-Glucose 6-phosphate <-> D-fructose-6-phosphate  (cytosol)
   Genes: 1590_._323_._peg_._2104

7. ATP:beta-D-glucose 6-phosphotransferase, EC 2.7.1.1, 2.7.1.2
   ATP + beta-D-Glucose <-> ADP + H+ + beta-D-Glucose 6-phosphate  (cytosol)
   Genes: 1590_._323_._peg_._1307

8. alpha-D-Glucose 6-phosphate ketol-isomerase, EC 5.1.3.15, 5.3.1.9
   D-glucose-6-phosphate <-> beta-D-Glucose 6-phosphate  (cytosol)
   Genes: 1590_._323_._peg_._2104

9. D-Glyceraldehyde-3-phosphate:NAD+ oxidoreductase(phosphorylating), EC 1.2.1.12, 1.2.1.59
   NAD + Phosphate + Glyceraldehyde3-phosphate <-> NADH + H+ + 1,3-Bisphospho-D-glycerate  (cytosol)
   Genes: 1590_._323_._peg_._3509 or 1590_._323_._peg_._621

10. ATP:3-phospho-D-glycerate 1-phosphotransferase, EC 2.7.2.3
   ATP + 3-Phosphoglycerate <-> ADP + 1,3-Bisphospho-D-glycerate  (cytosol)
   Genes: 1590_._323_._peg_._622

11. GTP:oxaloacetate carboxy-lyase (adding GTP;phosphoenolpyruvate-forming), EC 4.1.1.32
   Oxaloacetate + GTP -> CO2 + GDP + Phosphoenolpyruvate  (cytosol)
   Genes: 1590_._323_._peg_._1345

12. (S)-Lactate:NAD+ oxidoreductase, EC 1.1.1.27
   NAD + L-Lactate <-> NADH + Pyruvate + H+  (cytosol)
   Genes: (1590_._323_._peg_._1984 or 1590_._323_._peg_._312 or 1590_._323_._peg_._458 or 1590_._323_._peg_._892 or 1590_._323_._peg_._996) or (1590_._323_._peg_._1984 or 1590_._323_._peg_._312 or 1590_._323_._peg_._458 or 1590_._323_._peg_._892 or 1590_._323_._peg_._996)

13. pyruvate:thiamin diphosphate acetaldehydetransferase (decarboxylating), EC 1.2.4.1, 2.2.1.6, 4.1.1.1
   Pyruvate + TPP + H+ -> CO2 + 2-Hydroxyethyl-ThPP  (cytosol)
   Genes: 1590_._323_._peg_._814 or (1590_._323_._peg_._1809 and 1590_._323_._peg_._1810)

14. 2-(alpha-Hydroxyethyl)thiamine diphosphate:lipoamide, EC 1.2.4.1
   Lipoamide + 2-Hydroxyethyl-ThPP <-> TPP + S-Acetyldihydrolipoamide  (cytosol)
   Genes: 1590_._323_._peg_._1809 and 1590_._323_._peg_._1810

15. acetyl-CoA:enzyme N6-(dihydrolipoyl)lysine S-acetyltransferase, EC 2.3.1.12
   Acetyl-CoA + Dihydrolipoamide <-> CoA + S-Acetyldihydrolipoamide  (cytosol)
   Genes: 1590_._323_._peg_._1808

16. D-glyceraldehyde-3-phosphate aldose-ketose-isomerase, EC 5.3.1.1
   Glyceraldehyde3-phosphate <-> Glycerone-phosphate  (cytosol)
   Genes: 1590_._323_._peg_._623

17. Arbutin 6-phosphate glucohydrolase, EC 3.2.1.86
   H2O + Arbutin-6P -> Quinol + beta-D-Glucose 6-phosphate  (cytosol)
   Genes: (1590_._323_._peg_._1173 or 1590_._323_._peg_._2327 or 1590_._323_._peg_._2328 or 1590_._323_._peg_._2532 or 1590_._323_._peg_._2640 or 1590_._323_._peg_._2956 or 1590_._323_._peg_._2959 or 1590_._323_._peg_._3043 or 1590_._323_._peg_._384) or (1590_._323_._peg_._1173 or 1590_._323_._peg_._2327 or 1590_._323_._peg_._2328 or 1590_._323_._peg_._2532 or 1590_._323_._peg_._2640 or 1590_._323_._peg_._2956 or 1590_._323_._peg_._2959 or 1590_._323_._peg_._3043 or 1590_._323_._peg_._384)

18. 2-Phospho-D-glycerate 2,3-phosphomutase, EC 5.4.2.1, 5.4.2.11, 5.4.2.12
   2-Phospho-D-glycerate <-> 3-Phosphoglycerate  (cytosol)
   Genes: 1590_._323_._peg_._2691 or 1590_._323_._peg_._508

19. Ethanol:NAD+ oxidoreductase, EC 1.1.1.1, 1.1.1.71
   NAD + Ethanol <-> NADH + H+ + Acetaldehyde  (cytosol)
   Genes: (1590_._323_._peg_._1387 or 1590_._323_._peg_._2407 or 1590_._323_._peg_._2568 or 1590_._323_._peg_._293 or 1590_._323_._peg_._3094) or (1590_._323_._peg_._1387 or 1590_._323_._peg_._2407 or 1590_._323_._peg_._2568 or 1590_._323_._peg_._293 or 1590_._323_._peg_._3094)

20. Acetaldehyde:NAD+ oxidoreductase, EC 1.2.1.3, 1.2.1.5
   H2O + NAD + Acetaldehyde -> NADH + Acetate + 2 H+  (cytosol)
   Genes: 1590_._323_._peg_._42

21. alpha-D-Glucose 1-phosphate 1,6-phosphomutase, EC 5.4.2.2, 5.4.2.5
   Glucose-1-phosphate <-> D-glucose-6-phosphate  (cytosol)
   Genes: 1590_._323_._peg_._600 or (1590_._323_._peg_._28 or 1590_._323_._peg_._57)

22. D-glucose 1-epimerase, EC 5.1.3.3
   D-Glucose <-> beta-D-Glucose  (cytosol)
   Genes: 1590_._323_._peg_._2938 or 1590_._323_._peg_._655